Pentose phosphate pathway in Escherichia coli P0299438 11
Subsystem of AGORA2 Escherichia coli P0299438 11, a genome-scale metabolic model of Escherichia coli P0299438 11, version 2.01. It holds 26 reactions and 20 genes.

1. 5-dehydro-D-gluconate reductase, EC 1.1.1.69
   5-Dehydro-D-gluconate + proton + Nicotinamide adenine dinucleotide phosphate - reduced <-> D-gluconate + Nicotinamide adenine dinucleotide phosphate  (cytosol)
   MetaNetX MNXR7181

2. gluconokinase, EC 2.7.1.12
   ATP + D-gluconate -> 6-Phospho-D-gluconate + ADP + proton  (cytosol)
   Genes: ECP029943811_RS19015
   Rhea 19436; KEGG R01737; MetaNetX MNXR100390

3. 6-phosphogluconate dehydratase, EC 4.2.1.12
   6-Phospho-D-gluconate -> 2-Dehydro-3-deoxy-D-gluconate 6-phosphate + Water  (cytosol)
   Genes: 1116046.3.1966_2.peg
   MetaNetX MNXR1874

4. 2-dehydro-3-deoxy-phosphogluconate aldolase, EC 4.1.2.14
   2-Dehydro-3-deoxy-D-gluconate 6-phosphate -> Glyceraldehyde 3-phosphate + Pyruvate  (cytosol)

5. 2-Deoxy-D-ribose-5-phosphate acetaldehyde-lyase, EC 4.1.2.4
   2-deoxy-D-ribose 5-phosphate(2-) <-> Acetaldehyde + Glyceraldehyde 3-phosphate  (cytosol)
   Genes: ECP029943811_RS24795
   MetaNetX MNXR50871

6. Transaldolase, EC 2.2.1.2
   Glyceraldehyde 3-phosphate + Sedoheptulose 7-phosphate <-> D-Erythrose 4-phosphate + D-Fructose 6-phosphate  (cytosol)
   Genes: 1116046.3.2662_41.peg or 1116046.3.3_41.peg
   KEGG R01827; MetaNetX MNXR104715

7. Sedoheptulose 1,7-bisphosphate D-glyceraldehyde-3-phosphate-lyase, EC 4.1.2.13
   Sedoheptulose 1,7-bisphosphate <-> Dihydroxyacetone phosphate + D-Erythrose 4-phosphate  (cytosol)
   Genes: ECP029943811_RS16095 or ECP029943811_RS11665
   MetaNetX MNXR2186

8. Transketolase, EC 2.2.1.1
   D-Erythrose 4-phosphate + D-xylulose 5-phosphate(2-) <-> D-Fructose 6-phosphate + Glyceraldehyde 3-phosphate  (cytosol)
   Genes: 1116046.3.2663_42.peg or 1116046.3.3158_42.peg
   KEGG R01830; MetaNetX MNXR104869

9. Transketolase, EC 2.2.1.1
   alpha-D-Ribose 5-phosphate + D-xylulose 5-phosphate(2-) <-> Glyceraldehyde 3-phosphate + Sedoheptulose 7-phosphate  (cytosol)
   Genes: 1116046.3.2663_42.peg or 1116046.3.3158_42.peg
   MetaNetX MNXR104868

10. ATPSedoheptulose 7-phosphate 1-phosphotransferase, EC 2.7.1.11
   ATP + Sedoheptulose 7-phosphate -> ADP + proton + Sedoheptulose 1,7-bisphosphate  (cytosol)
   Genes: ECP029943811_RS21930
   MetaNetX MNXR4174

11. Phosphogluconate Dehydrogenase, EC 1.1.1.351, 1.1.1.44
   6-Phospho-D-gluconate + Nicotinamide adenine dinucleotide phosphate -> Carbon dioxide + Nicotinamide adenine dinucleotide phosphate - reduced + D-ribulose 5-phosphate(2-)  (cytosol)
   Genes: 1116046.3.2169_18.peg
   Rhea 10119; KEGG R01528; MetaNetX MNXR100389

12. Ribulose 5-Phosphate 3-Epimerase, EC 5.1.3.1
   D-ribulose 5-phosphate(2-) <-> D-xylulose 5-phosphate(2-)  (cytosol)
   Genes: ECP029943811_RS18740
   KEGG R01529; MetaNetX MNXR104083

13. Ribose-5-Phosphate Isomerase, EC 5.3.1.6
   alpha-D-Ribose 5-phosphate <-> D-ribulose 5-phosphate(2-)  (cytosol)
   MetaNetX MNXR104084

14. Deoxyribokinase, EC 2.7.1.15
   ATP + 2-deoxy-D-ribose -> 2-deoxy-D-ribose 5-phosphate(2-) + ADP + proton  (cytosol)
   Genes: ECP029943811_RS20870 or ECP029943811_RS14575
   Rhea 30874; KEGG R02750; MetaNetX MNXR97781

15. 2-Deoxy-D-Ribose 1-Phosphate 1, 5-Phosphomutase Ec:5.4.2.7
   2-Deoxy-D-ribose 1-phosphate <-> 2-deoxy-D-ribose 5-phosphate(2-)  (cytosol)
   Genes: ECP029943811_RS24805
   MetaNetX MNXR4396

16. beta-D-Glucose-6-phosphateNADP+ 1-oxoreductase, EC 1.1.1.49
   beta-D-glucose 6-phosphate + Nicotinamide adenine dinucleotide phosphate <-> 6-phospho-D-glucono-1,5-lactone + proton + Nicotinamide adenine dinucleotide phosphate - reduced  (cytosol)
   Genes: 1116046.3.1967_46.peg
   MetaNetX MNXR2456

17. 6-Phosphogluconolactonase, EC 3.1.1.31
   6-phospho-D-glucono-1,5-lactone + Water -> 6-Phospho-D-gluconate + proton  (cytosol)
   Genes: 1116046.3.754_32.peg
   Rhea 12559; KEGG R02035; MetaNetX MNXR102539

18. glucose 6-phosphate dehydrogenase
   D-Glucose 6-phosphate + Nicotinamide adenine dinucleotide phosphate -> 6-phospho-D-glucono-1,5-lactone + proton + Nicotinamide adenine dinucleotide phosphate - reduced  (cytosol)
   Genes: 1116046.3.1967_46.peg

19. Glucose dehydrogenase (ubiquinone-8 as acceptor), periplasmatic
   D-glucose [periplasm] + Water [periplasm] + Ubiquinone-8 [cytosol] -> D-gluconate [periplasm] + proton [periplasm] + Ubiquinol-8 [cytosol]

20. L-idonate 5-dehydrogenase, EC 1.1.1.264
   5-Dehydro-D-gluconate + proton + Nicotinamide adenine dinucleotide - reduced <-> L-Idonate + Nicotinamide adenine dinucleotide  (cytosol)
   MetaNetX MNXR21918

21. Phosphopentomutase, EC 5.4.2.-, 5.4.2.2, 5.4.2.7
   alpha-D-Ribose 1-phosphate <-> alpha-D-Ribose 5-phosphate  (cytosol)
   Genes: ECP029943811_RS24805
   MetaNetX MNXR103115

22. Phosphoribosylpyrophosphate Synthetase, EC 2.7.6.1
   ATP + alpha-D-Ribose 5-phosphate <-> AMP + proton + 5-Phospho-alpha-D-ribose 1-diphosphate  (cytosol)
   Genes: ECP029943811_RS06785
   MetaNetX MNXR103215

23. Ribokinase, EC 2.7.1.15
   ATP + D-ribose -> ADP + proton + alpha-D-Ribose 5-phosphate  (cytosol)
   Genes: ECP029943811_RS20870 or ECP029943811_RS14575
   MetaNetX MNXR103431

24. D-Ribulokinase, EC 2.7.1.47
   ATP + D-ribulose -> ADP + proton + D-ribulose 5-phosphate(2-)  (cytosol)
   Genes: ECP029943811_RS00305

25. L-ribulokinase (L-ribulose), EC 2.7.1.16
   ATP + L-Ribulose -> ADP + proton + L-Ribulose 5-phosphate  (cytosol)
   Genes: ECP029943811_RS00305
   MetaNetX MNXR5448

26. Xylulokinase, EC 2.7.1.17
   ATP + D-xylulose -> ADP + proton + D-xylulose 5-phosphate(2-)  (cytosol)
   Genes: ECP029943811_RS19715
   KEGG R01639; MetaNetX MNXR105255

Genes: ECP029943811_RS20870, ECP029943811_RS14575, ECP029943811_RS24795, 1116046.3.1966_2.peg, ECP029943811_RS16095, ECP029943811_RS11665, 1116046.3.1967_46.peg, 1116046.3.2169_18.peg, ECP029943811_RS19015, ECP029943811_RS21930, 1116046.3.754_32.peg, ECP029943811_RS24805, ECP029943811_RS06785, ECP029943811_RS00305, ECP029943811_RS18740, 1116046.3.2662_41.peg, 1116046.3.3_41.peg, 1116046.3.2663_42.peg, 1116046.3.3158_42.peg, ECP029943811_RS19715